A KEGG organism pathway
Organism: Paenibacillus lautus (Prokaryotes > Bacteria > Bacilli > Paenibacillus) (part 1 of 2)
Projected from a reference pathway through KEGG orthologs, so not all of it need apply to this organism.

Reaction sequence 1:
1) L-Aspartate <=> 4-Phospho-L-aspartate. ATP + L-Aspartate <=> ADP + 4-Phospho-L-aspartate (R00480, EC 2.7.2.4). Catalysed by aspartate kinase: D5F53_09600, D5F53_19200.
2) 4-Phospho-L-aspartate <=> L-Aspartate 4-semialdehyde. L-Aspartate 4-semialdehyde + Orthophosphate + NADP+ <=> 4-Phospho-L-aspartate + NADPH + H+ (R02291, EC 1.2.1.11). Catalysed by aspartate-semialdehyde dehydrogenase: asd (D5F53_16350).
3) L-Aspartate 4-semialdehyde <=> L-2,4-Diaminobutanoate. L-Glutamate + L-Aspartate 4-semialdehyde <=> 2-Oxoglutarate + L-2,4-Diaminobutanoate (R06977, EC 2.6.1.76). Catalysed by diaminobutyrate-2-oxoglutarate transaminase: ectB (D5F53_01660).
4) L-2,4-Diaminobutanoate <=> N(gamma)-Acetyldiaminobutyrate. L-2,4-Diaminobutanoate + Acetyl-CoA <=> N(gamma)-Acetyldiaminobutyrate + CoA (R06978, EC 2.3.1.178). Catalysed by L-2,4-diaminobutyric acid acetyltransferase: ectA (D5F53_01655).
5) N(gamma)-Acetyldiaminobutyrate <=> Ectoine. N(gamma)-Acetyldiaminobutyrate <=> H2O + Ectoine (R06979, EC 4.2.1.108). Catalysed by L-ectoine synthase: D5F53_01665.

Reaction sequence 2:
1) beta-D-Glucose 6-phosphate <=> D-Glucono-1,5-lactone 6-phosphate. beta-D-Glucose 6-phosphate + NADP+ <=> D-Glucono-1,5-lactone 6-phosphate + NADPH + H+ (R02736, EC 1.1.1.363, 1.1.1.49). Catalysed by glucose-6-phosphate 1-dehydrogenase: D5F53_02535. Alternatively: beta-D-Glucose 6-phosphate + NAD+ <=> D-Glucono-1,5-lactone 6-phosphate + NADH + H+ (R10907, EC 1.1.1.363). Catalysed by glucose-6-phosphate 1-dehydrogenase: D5F53_02535.
2) D-Glucono-1,5-lactone 6-phosphate <=> 6-Phospho-D-gluconate. D-Glucono-1,5-lactone 6-phosphate + H2O <=> 6-Phospho-D-gluconate (R02035, EC 3.1.1.31). Catalysed by 6-phosphogluconolactonase: D5F53_10180, D5F53_26335.
3) 6-Phospho-D-gluconate <=> D-Ribulose 5-phosphate. 6-Phospho-D-gluconate + NADP+ <=> D-Ribulose 5-phosphate + CO2 + NADPH + H+ (R01528, EC 1.1.1.44). Catalysed by 6-phosphogluconate dehydrogenase: D5F53_20145, gnd (D5F53_29975). Alternatively: 6-Phospho-D-gluconate + NAD+ <=> D-Ribulose 5-phosphate + CO2 + NADH + H+ (R10221, EC 1.1.1.343). Catalysed by 6-phosphogluconate dehydrogenase: D5F53_20145, gnd.

Reaction sequence 3:
1) D-Galacturonate <=> D-Tagaturonate (R01983, EC 5.3.1.12). Catalysed by glucuronate isomerase: D5F53_09635, D5F53_31295.
2) D-Tagaturonate <=> D-Altronate. D-Altronate + NAD+ <=> D-Tagaturonate + NADH + H+ (R02555, EC 1.1.1.58). Catalysed by tagaturonate reductase: D5F53_09640.
3) D-Altronate <=> 2-Dehydro-3-deoxy-D-gluconate. D-Altronate <=> 2-Dehydro-3-deoxy-D-gluconate + H2O (R01540, EC 4.2.1.7). Catalysed by altronate hydrolase: D5F53_09645.
4) 2-Dehydro-3-deoxy-D-gluconate <=> 2-Dehydro-3-deoxy-6-phospho-D-gluconate. ATP + 2-Dehydro-3-deoxy-D-gluconate <=> ADP + 2-Dehydro-3-deoxy-6-phospho-D-gluconate (R01541, EC 2.7.1.45). Catalysed by 2-dehydro-3-deoxygluconokinase: D5F53_00955, D5F53_04740.
5) 2-Dehydro-3-deoxy-6-phospho-D-gluconate <=> Pyruvate + D-Glyceraldehyde 3-phosphate. 2-Dehydro-3-deoxy-6-phospho-D-gluconate <=> D-Glyceraldehyde 3-phosphate + Pyruvate (R05605, EC 4.1.2.14). Catalysed by 2-dehydro-3-deoxyphosphogluconate aldolase / (4S)-4-hydroxy-2-oxoglutarate aldolase: eda (D5F53_02095), eda (D5F53_04735), eda (D5F53_05980).

Reaction sequence 4:
1) D-Ribulose 5-phosphate + Formaldehyde <=> D-arabino-Hex-3-ulose 6-phosphate (R05338, EC 4.1.2.43). Catalysed by 3-hexulose-6-phosphate synthase: hxlA (D5F53_10835).
2) D-arabino-Hex-3-ulose 6-phosphate <=> D-Fructose 6-phosphate (R05339, EC 5.3.1.27). Catalysed by 6-phospho-3-hexuloisomerase: hxlB (D5F53_10840).
3) D-Fructose 6-phosphate <=> D-Fructose 1,6-bisphosphate. ATP + D-Fructose 6-phosphate <=> ADP + D-Fructose 1,6-bisphosphate (R00756, EC 2.7.1.11). Catalysed by 6-phosphofructokinase 1: pfkA (D5F53_07140).
4) D-Fructose 1,6-bisphosphate <=> D-Glyceraldehyde 3-phosphate. D-Fructose 1,6-bisphosphate <=> Glycerone phosphate + D-Glyceraldehyde 3-phosphate (R01068, EC 4.1.2.13). Catalysed by fructose-bisphosphate aldolase, class II: D5F53_09820, fba (D5F53_28990).

Reaction sequence 5:
1) Nitrate <=> Nitrite. Nitrite + Acceptor + H2O <=> Nitrate + Reduced acceptor (R00798, EC 1.7.99.-). Catalysed by nitrate reductase / nitrite oxidoreductase, alpha subunit: D5F53_19755; nitrate reductase / nitrite oxidoreductase, beta subunit: narH (D5F53_19750); assimilatory nitrate reductase catalytic subunit: D5F53_17090; nitrate reductase gamma subunit: narI (D5F53_19740).
2) Nitrite <=> Ammonia. Ammonia + 3 NAD+ + 2 H2O <=> Nitrite + 3 NADH + 3 H+ (R00787, EC 1.7.1.4). Catalysed by nitrite reductase [NAD(P)H] small subunit: nirD (D5F53_16725), nirD (D5F53_19350); nitrite reductase [NAD(P)H] large subunit: D5F53_16730, D5F53_17095, D5F53_19355. Alternatively: Ammonia + 3 NADP+ + 2 H2O <=> Nitrite + 3 NADPH + 3 H+ (R00789, EC 1.7.1.4). Catalysed by nitrite reductase [NAD(P)H] small subunit: nirD; nitrite reductase [NAD(P)H] large subunit: D5F53_16730, D5F53_17095, D5F53_19355.

Reaction sequence 6:
1) Acetyl-CoA <=> Acetyl phosphate. Acetyl-CoA + Orthophosphate <=> CoA + Acetyl phosphate (R00230, EC 2.3.1.8). Catalysed by putative phosphotransacetylase: pduL (D5F53_09735).
2) Acetyl phosphate <=> Acetate. ATP + Acetate <=> ADP + Acetyl phosphate (R00315, EC 2.7.2.1). Catalysed by acetate kinase: D5F53_18415.

Reaction sequence 7:
1) Phosphoenolpyruvate + CO2 <=> Oxaloacetate. Orthophosphate + Oxaloacetate <=> H2O + Phosphoenolpyruvate + CO2 (R00345, EC 4.1.1.31). Catalysed by phosphoenolpyruvate carboxylase: D5F53_01450.
2) Oxaloacetate <=> (S)-Malate. (S)-Malate + NAD+ <=> Oxaloacetate + NADH + H+ (R00342, EC 1.1.1.37). Catalysed by malate dehydrogenase: mdh (D5F53_05280).

Reaction sequence 8 (genes listed for only part of it):
1) beta-D-Glucose 6-phosphate <=> D-Glucono-1,5-lactone 6-phosphate. Reaction R02736 (D5F53_02535), as in step 1 of reaction sequence 2. Alternatively: Reaction R10907 (D5F53_02535), as in step 1 of reaction sequence 2.
2) D-Glucono-1,5-lactone 6-phosphate <=> 6-Phospho-D-gluconate. Reaction R02035 (D5F53_10180, D5F53_26335), as in step 2 of reaction sequence 2.
3) 6-Phospho-D-gluconate <=> D-Ribulose 5-phosphate. Reaction R01528 (D5F53_20145, gnd), as in step 3 of reaction sequence 2. Alternatively: Reaction R10221 (D5F53_20145, gnd), as in step 3 of reaction sequence 2.
4) D-Ribulose 5-phosphate <=> D-Xylulose 5-phosphate (R01529, EC 5.1.3.1). Catalysed by ribulose-phosphate 3-epimerase: D5F53_19880.
5) From the product of step 3: D-Ribulose 5-phosphate <=> D-Ribose 5-phosphate. D-Ribose 5-phosphate <=> D-Ribulose 5-phosphate (R01056, EC 5.3.1.6). Catalysed by ribose 5-phosphate isomerase A: rpiA (D5F53_08935); ribose 5-phosphate isomerase B: rpiB (D5F53_00255).
6) D-Ribose 5-phosphate + D-Xylulose 5-phosphate <=> Sedoheptulose 7-phosphate + D-Glyceraldehyde 3-phosphate. Sedoheptulose 7-phosphate + D-Glyceraldehyde 3-phosphate <=> D-Ribose 5-phosphate + D-Xylulose 5-phosphate (R01641, EC 2.2.1.1). Catalysed by transketolase: tkt (D5F53_03935).
7) Sedoheptulose 7-phosphate + D-Glyceraldehyde 3-phosphate <=> D-Erythrose 4-phosphate + D-Fructose 6-phosphate. Reaction R08575. No gene is listed for this step.
8) D-Erythrose 4-phosphate + D-Xylulose 5-phosphate <=> D-Fructose 6-phosphate + D-Glyceraldehyde 3-phosphate. D-Fructose 6-phosphate + D-Glyceraldehyde 3-phosphate <=> D-Erythrose 4-phosphate + D-Xylulose 5-phosphate (R01067, EC 2.2.1.1). Catalysed by transketolase: tkt.
9) D-Fructose 6-phosphate <=> alpha-D-Glucose 6-phosphate. alpha-D-Glucose 6-phosphate <=> D-Fructose 6-phosphate (R13199, EC 5.3.1.9). Catalysed by glucose-6-phosphate isomerase: D5F53_03955.
10) alpha-D-Glucose 6-phosphate <=> beta-D-Glucose 6-phosphate (R02739, EC 5.3.1.9). Catalysed by glucose-6-phosphate isomerase: D5F53_03955.

Reaction sequence 9 (genes listed for only part of it):
1) CO2 + D-Ribulose 1,5-bisphosphate <=> 3-Phospho-D-glycerate. Reaction R00024. No gene is listed for this step.
2) 3-Phospho-D-glycerate <=> 3-Phospho-D-glyceroyl phosphate. ATP + 3-Phospho-D-glycerate <=> ADP + 3-Phospho-D-glyceroyl phosphate (R01512, EC 2.7.2.3). Catalysed by phosphoglycerate kinase: pgk (D5F53_28575).
3) 3-Phospho-D-glyceroyl phosphate <=> D-Glyceraldehyde 3-phosphate. D-Glyceraldehyde 3-phosphate + Orthophosphate + NAD+ <=> 3-Phospho-D-glyceroyl phosphate + NADH + H+ (R01061, EC 1.2.1.12). Catalysed by glyceraldehyde 3-phosphate dehydrogenase (phosphorylating): gap (D5F53_14285), gap (D5F53_28580).
4) D-Glyceraldehyde 3-phosphate <=> Glycerone phosphate (R01015, EC 5.3.1.1). Catalysed by triosephosphate isomerase (TIM): D5F53_28570.
5) D-Glyceraldehyde 3-phosphate + Glycerone phosphate <=> D-Fructose 1,6-bisphosphate. Reaction R01068 (D5F53_09820, fba), as in step 4 of reaction sequence 4.
6) D-Fructose 1,6-bisphosphate <=> D-Fructose 6-phosphate. D-Fructose 1,6-bisphosphate + H2O <=> D-Fructose 6-phosphate + Orthophosphate (R00762, EC 3.1.3.11). Catalysed by fructose-1,6-bisphosphatase II: glpX (D5F53_04685).
7) D-Fructose 6-phosphate + D-Glyceraldehyde 3-phosphate <=> D-Erythrose 4-phosphate + D-Xylulose 5-phosphate. Reaction R01067 (tkt), as in step 8 of reaction sequence 8.
8) D-Erythrose 4-phosphate + Glycerone phosphate <=> Sedoheptulose 1,7-bisphosphate. Sedoheptulose 1,7-bisphosphate <=> Glycerone phosphate + D-Erythrose 4-phosphate (R01829, EC 4.1.2.13). Catalysed by fructose-bisphosphate aldolase, class II: D5F53_09820, fba.
9) From the product of step 7: D-Erythrose 4-phosphate + D-Fructose 6-phosphate <=> Sedoheptulose 7-phosphate + D-Glyceraldehyde 3-phosphate. Reaction R08575. No gene is listed for this step.
10) From the product of step 8: Sedoheptulose 1,7-bisphosphate <=> Sedoheptulose 7-phosphate. Reaction R01845. No gene is listed for this step.
11) Sedoheptulose 7-phosphate + D-Glyceraldehyde 3-phosphate <=> D-Ribose 5-phosphate + D-Xylulose 5-phosphate. Reaction R01641 (tkt), as in step 6 of reaction sequence 8.
12) D-Ribose 5-phosphate <=> D-Ribulose 5-phosphate. Reaction R01056 (rpiA, rpiB), as in step 5 of reaction sequence 8.
13) From the product of step 11: D-Xylulose 5-phosphate <=> D-Ribulose 5-phosphate. Reaction R01529 (D5F53_19880), as in step 4 of reaction sequence 8.
14) D-Ribulose 5-phosphate <=> D-Ribulose 1,5-bisphosphate. Reaction R01523. No gene is listed for this step.

Reaction sequence 10 (genes listed for only part of it):
1) Acetyl-CoA <=> Pyruvate. 2 Reduced ferredoxin + Acetyl-CoA + CO2 + 2 H+ <=> 2 Oxidized ferredoxin + Pyruvate + CoA (R01196, EC 1.2.7.1). Catalysed by pyruvate ferredoxin oxidoreductase alpha subunit: D5F53_24495; pyruvate ferredoxin oxidoreductase gamma subunit: D5F53_24500.
2) Pyruvate <=> Phosphoenolpyruvate. Reaction R00199 or R00206. No gene is listed for this step.
3) Phosphoenolpyruvate <=> Oxaloacetate. Reaction R00345 (D5F53_01450), as in step 1 of reaction sequence 7.
4) Oxaloacetate <=> (S)-Malate. Reaction R00342 (mdh), as in step 2 of reaction sequence 7.
5) (S)-Malate <=> Fumarate. (S)-Malate <=> Fumarate + H2O (R01082, EC 4.2.1.2). Catalysed by fumarate hydratase, class I: D5F53_05300; fumarate hydratase, class II: fumC (D5F53_31705).
6) Fumarate <=> Succinate. Quinone + Succinate <=> Hydroquinone + Fumarate (R02164, EC 1.3.5.1). Catalysed by succinate dehydrogenase flavoprotein subunit: D5F53_02880; succinate dehydrogenase iron-sulfur subunit: D5F53_02885; succinate dehydrogenase cytochrome b subunit: D5F53_02875.
7) Succinate <=> Succinyl-CoA. ATP + Succinate + CoA <=> ADP + Orthophosphate + Succinyl-CoA (R00405, EC 6.2.1.5). Catalysed by succinyl-CoA synthetase alpha subunit: sucD (D5F53_09250); succinyl-CoA synthetase beta subunit: D5F53_09245.
8) Succinyl-CoA <=> 2-Oxoglutarate. Reaction R01197. No gene is listed for this step.
9) 2-Oxoglutarate <=> Isocitrate. Isocitrate + NADP+ <=> 2-Oxoglutarate + CO2 + NADPH + H+ (R00267, EC 1.1.1.42). Catalysed by isocitrate dehydrogenase: D5F53_05275.
10) Isocitrate <=> cis-Aconitate. Isocitrate <=> cis-Aconitate + H2O (R01900, EC 4.2.1.3). Catalysed by aconitate hydratase: acnA (D5F53_25270).
11) cis-Aconitate <=> Citrate. Citrate <=> cis-Aconitate + H2O (R01325, EC 4.2.1.3). Catalysed by aconitate hydratase: acnA.
12) Citrate <=> (3S)-Citryl-CoA. Reaction R01322. No gene is listed for this step.
13) (3S)-Citryl-CoA <=> Oxaloacetate + Acetyl-CoA. Reaction R00354. No gene is listed for this step.

Reaction sequence 11 (genes listed for only part of it):
1) Oxaloacetate + Propanoyl-CoA <=> 2-Methylcitrate. 2-Methylcitrate + CoA <=> Propanoyl-CoA + Oxaloacetate + H2O (R00931, EC 2.3.3.5). Catalysed by 2-methylcitrate synthase: D5F53_05270.
2) 2-Methylcitrate <=> 2-Methyl-trans-aconitate. Reaction R11263. No gene is listed for this step.
3) 2-Methyl-trans-aconitate <=> (Z)-But-2-ene-1,2,3-tricarboxylate. Reaction R11264. No gene is listed for this step.
4) (Z)-But-2-ene-1,2,3-tricarboxylate <=> (2S,3R)-3-Hydroxybutane-1,2,3-tricarboxylate. (2S,3R)-3-Hydroxybutane-1,2,3-tricarboxylate <=> (Z)-But-2-ene-1,2,3-tricarboxylate + H2O (R04425, EC 4.2.1.99). Catalysed by aconitate hydratase A / 2-methylisocitrate dehydratase: acnA.
5) (2S,3R)-3-Hydroxybutane-1,2,3-tricarboxylate <=> Succinate. Reaction R00409. No gene is listed for this step.
6) Succinate <=> Fumarate. Reaction R02164 (D5F53_02880, D5F53_02885, D5F53_02875), as in step 6 of reaction sequence 10.
7) Fumarate <=> (S)-Malate. Reaction R01082 (D5F53_05300, fumC), as in step 5 of reaction sequence 10.
8) (S)-Malate <=> Oxaloacetate. Reaction R00342 (mdh), as in step 2 of reaction sequence 7. Alternatively: (S)-Malate + Quinone <=> Oxaloacetate + Hydroquinone (R00361, EC 1.1.5.4). Catalysed by malate dehydrogenase (quinone): D5F53_15765.

Reaction sequence 12 (genes listed for only part of it):
1) Sulfate <=> Adenylyl sulfate. ATP + Sulfate <=> Diphosphate + Adenylyl sulfate (R00529, EC 2.7.7.4). Catalysed by sulfate adenylyltransferase: sat (D5F53_01325).
2) Adenylyl sulfate <=> 3'-Phosphoadenylyl sulfate. Reaction R00509. No gene is listed for this step.
3) 3'-Phosphoadenylyl sulfate <=> Sulfite. Thioredoxin + 3'-Phosphoadenylyl sulfate <=> Thioredoxin disulfide + Sulfite + Adenosine 3',5'-bisphosphate (R02021, EC 1.8.4.8). Catalysed by phosphoadenosine phosphosulfate reductase: D5F53_01320.
4) Sulfite <=> Hydrogen sulfide. Hydrogen sulfide + 3 NADP+ + 3 H2O <=> Sulfite + 3 NADPH + 3 H+ (R00858, EC 1.8.1.2). Catalysed by sulfite reductase (NADPH) flavoprotein alpha-component: D5F53_11600; sulfite reductase (NADPH) hemoprotein beta-component: cysI (D5F53_11605).

Further reactions:
- Acetyl-CoA <=> Malonyl-CoA. ATP + Acetyl-CoA + HCO3- <=> ADP + Orthophosphate + Malonyl-CoA (R00742, EC 6.4.1.2). Catalysed by acetyl-CoA carboxylase, biotin carboxylase subunit: accC (D5F53_19145); acetyl-CoA carboxylase carboxyl transferase subunit alpha: D5F53_05245; acetyl-CoA carboxylase carboxyl transferase subunit beta: D5F53_05240; acetyl-CoA carboxylase biotin carboxyl carrier protein: accB (D5F53_19150).
- Propenoyl-CoA <=> Propanoyl-CoA. Propanoyl-CoA + NADP+ <=> Propenoyl-CoA + NADPH + H+ (R00919, EC 1.3.1.-). Catalysed by acrylyl-CoA reductase (NADPH): D5F53_09770.
- (S)-3-Hydroxybutanoyl-CoA <=> Acetoacetyl-CoA. (S)-3-Hydroxybutanoyl-CoA + NAD+ <=> Acetoacetyl-CoA + NADH + H+ (R01975, EC 1.1.1.35). Catalysed by 3-hydroxyacyl-CoA dehydrogenase: D5F53_28270.
- Acetoacetyl-CoA <=> Acetyl-CoA. 2 Acetyl-CoA <=> CoA + Acetoacetyl-CoA (R00238, EC 2.3.1.16). Catalysed by acetyl-CoA acyltransferase: D5F53_28260.
- Catechol <=> 2-Hydroxymuconate semialdehyde. Catechol + Oxygen <=> 2-Hydroxymuconate semialdehyde (R00816, EC 1.13.11.2). Catalysed by catechol 2,3-dioxygenase: D5F53_04150.
- 2-Hydroxymuconate <=> gamma-Oxalocrotonate (R03966, EC 5.3.2.6). Catalysed by 4-oxalocrotonate tautomerase: D5F53_11755.
- 4-Hydroxy-2-oxopentanoate <=> Pyruvate + Acetaldehyde. Acetaldehyde + Pyruvate <=> 4-Hydroxy-2-oxopentanoate (R00750, EC 4.1.3.39). Catalysed by 4-hydroxy 2-oxovalerate aldolase: D5F53_04325.
- Acetaldehyde <=> Acetyl-CoA. Acetaldehyde + CoA + NAD+ <=> Acetyl-CoA + NADH + H+ (R00228, EC 1.2.1.10). Catalysed by acetaldehyde dehydrogenase / alcohol dehydrogenase: D5F53_19330.
- 4-Methylcatechol <=> 2-Hydroxy-5-methyl-cis,cis-muconic semialdehyde. 4-Methylcatechol + Oxygen <=> 2-Hydroxy-5-methyl-cis,cis-muconic semialdehyde (R05295, EC 1.13.11.2). Catalysed by catechol 2,3-dioxygenase: D5F53_04150.
- 2-Hydroxy-5-methyl-cis,cis-muconate <=> 2-Oxo-5-methyl-cis-muconate (R05389, EC 5.3.2.6). Catalysed by 4-oxalocrotonate tautomerase: D5F53_11755.
- Oxaloacetate + Acetyl-CoA <=> Citrate. Citrate + CoA <=> Acetyl-CoA + H2O + Oxaloacetate (R00351, EC 2.3.3.1, 2.3.3.5). Catalysed by citrate synthase: D5F53_05270.
- Isocitrate <=> Oxalosuccinate. Isocitrate + NADP+ <=> Oxalosuccinate + NADPH + H+ (R01899, EC 1.1.1.42). Catalysed by isocitrate dehydrogenase: D5F53_05275.
- Oxalosuccinate <=> 2-Oxoglutarate. Oxalosuccinate <=> 2-Oxoglutarate + CO2 (R00268, EC 1.1.1.42). Catalysed by isocitrate dehydrogenase: D5F53_05275.
- 2-Oxoglutarate <=> L-Glutamate. L-Glutamate + NADP+ + H2O <=> 2-Oxoglutarate + Ammonia + NADPH + H+ (R00248, EC 1.4.1.13, 1.4.1.4). Catalysed by glutamate dehydrogenase (NADP+): D5F53_04945; glutamate synthase (NADPH) large chain: D5F53_03330; glutamate synthase (NADPH) small chain: D5F53_17605.
- 5-Oxopentanoate <=> Glutarate. 5-Oxopentanoate + NAD+ + H2O <=> Glutarate + NADH + H+ (R02401, EC 1.2.1.20). Catalysed by succinate-semialdehyde dehydrogenase / glutarate-semialdehyde dehydrogenase: D5F53_08770.
- L-Lysine <=> D-Lysine (R00460, EC 5.1.1.10). Catalysed by amino-acid racemase: D5F53_12270.
- Glycine <=> L-Serine. 5,10-Methylenetetrahydrofolate + Glycine + H2O <=> Tetrahydrofolate + L-Serine (R00945, EC 2.1.2.1). Catalysed by glycine hydroxymethyltransferase: D5F53_00265.
- D-Glycerate <=> 2-Phospho-D-glycerate. D-Glycerate + ATP <=> 2-Phospho-D-glycerate + ADP (R08572, EC 2.7.1.165). Catalysed by glycerate 2-kinase: D5F53_31440.
- 2-Phospho-D-glycerate <=> Phosphoenolpyruvate. 2-Phospho-D-glycerate <=> Phosphoenolpyruvate + H2O (R00658, EC 4.2.1.11). Catalysed by enolase 1/2/3: D5F53_28560.
- (3S)-3-Hydroxyadipyl-CoA <=> 3-Oxoadipyl-CoA. (3S)-3-Hydroxyadipyl-CoA + NAD+ <=> 3-Oxoadipyl-CoA + NADH + H+ (R06941, EC 1.1.1.157). Catalysed by 3-hydroxybutyryl-CoA dehydrogenase: D5F53_18420.
- 3-Oxoadipyl-CoA <=> Succinyl-CoA. Succinyl-CoA + Acetyl-CoA <=> CoA + 3-Oxoadipyl-CoA (R00829, EC 2.3.1.16). Catalysed by acetyl-CoA acyltransferase: D5F53_28260.
- Acetate <=> Acetyl-CoA. ATP + Acetate + CoA <=> AMP + Diphosphate + Acetyl-CoA (R00235, EC 6.2.1.1). Catalysed by acetyl-CoA synthetase: acsA (D5F53_20075).
- 10-Formyltetrahydrofolate <=> 5,10-Methenyltetrahydrofolate. 5,10-Methenyltetrahydrofolate + H2O <=> 10-Formyltetrahydrofolate + H+ (R01655, EC 3.5.4.9). Catalysed by methylenetetrahydrofolate dehydrogenase (NADP+) / methenyltetrahydrofolate cyclohydrolase: D5F53_10905, folD (D5F53_19120).
- 5,10-Methenyltetrahydrofolate <=> 5,10-Methylenetetrahydrofolate. 5,10-Methylenetetrahydrofolate + NADP+ <=> 5,10-Methenyltetrahydrofolate + NADPH (R01220, EC 1.5.1.5). Catalysed by methylenetetrahydrofolate dehydrogenase (NADP+) / methenyltetrahydrofolate cyclohydrolase: D5F53_10905, folD.
- 5,10-Methylenetetrahydrofolate <=> 5-Methyltetrahydrofolate. 5-Methyltetrahydrofolate + NAD+ <=> 5,10-Methylenetetrahydrofolate + NADH + H+ (R07168, EC 1.5.1.54). Catalysed by methionine synthase / methylenetetrahydrofolate reductase (NADH): D5F53_19950.
- (2R)-3-Sulfolactate <=> 3-Sulfopyruvate. (2R)-3-Sulfolactate + NAD+ <=> 3-Sulfopyruvate + NADH + H+ (R07136, EC 1.1.1.37). Catalysed by malate dehydrogenase: mdh.
- D-Galactonate <=> 2-Dehydro-3-deoxy-D-galactonate. D-Galactonate <=> 2-Dehydro-3-deoxy-D-galactonate + H2O (R03033, EC 4.2.1.6). Catalysed by galactonate dehydratase: D5F53_05985.
- Ascorbate <=> L-Ascorbate 6-phosphate. Protein N(pi)-phospho-L-histidine + Ascorbate <=> Protein histidine + L-Ascorbate 6-phosphate (R07671, EC 2.7.1.194). Catalysed by ascorbate PTS system EIIA or EIIAB component: D5F53_05930; ascorbate PTS system EIIB component: D5F53_05935; ascorbate PTS system EIIC component: D5F53_05940.
- L-Ribulose 5-phosphate <=> D-Xylulose 5-phosphate (R05850, EC 5.1.3.4). Catalysed by L-ribulose-5-phosphate 4-epimerase: araD (D5F53_21435).
- 3-Oxopropanoate <=> Acetyl-CoA. 3-Oxopropanoate + CoA + NAD+ <=> Acetyl-CoA + CO2 + NADH + H+ (R00705, EC 1.2.1.18, 1.2.1.27). Catalysed by malonate-semialdehyde dehydrogenase (acetylating) / methylmalonate-semialdehyde dehydrogenase: D5F53_11855.
- 3-Oxopropanoate <=> Acetyl-CoA. 3-Oxopropanoate + CoA + NADP+ <=> Acetyl-CoA + CO2 + NADPH + H+ (R00706, EC 1.2.1.18). Catalysed by malonate-semialdehyde dehydrogenase (acetylating) / methylmalonate-semialdehyde dehydrogenase: D5F53_11855.
- 2-Oxo-2,3-dihydrofuran-5-acetate <=> 3-Oxoadipate. 2-Oxo-2,3-dihydrofuran-5-acetate + H2O <=> 3-Oxoadipate (R02991, EC 3.1.1.24). Catalysed by 3-oxoadipate enol-lactonase: D5F53_28350.
- Nitrate <=> Nitrite. Nitrate + Hydroquinone <=> Nitrite + Quinone + H2O (R09497, EC 1.7.5.1). Catalysed by nitrate reductase / nitrite oxidoreductase, alpha subunit: D5F53_19755; nitrate reductase / nitrite oxidoreductase, beta subunit: narH; nitrate reductase gamma subunit: narI.
- Acetaldehyde <=> Acetate. Acetaldehyde + NAD+ + H2O <=> Acetate + NADH + H+ (R00710, EC 1.2.1.3). Catalysed by aldehyde dehydrogenase (NAD+): D5F53_02900.
- Glycolate <=> Glyoxylate. Glycolate + Oxygen <=> Glyoxylate + Hydrogen peroxide (R00475, EC 1.1.3.15). Catalysed by glycolate dehydrogenase FAD-linked subunit: D5F53_01820, D5F53_05720; glycolate dehydrogenase iron-sulfur subunit: D5F53_01825, D5F53_05715.
- Glycolate <=> Glyoxylate. Glycolate + Acceptor <=> Glyoxylate + Reduced acceptor (R00476, EC 1.1.99.14). Catalysed by glycolate dehydrogenase FAD-linked subunit: D5F53_01820, D5F53_05720; glycolate dehydrogenase iron-sulfur subunit: D5F53_01825, D5F53_05715.
- Pyruvate <=> Phosphoenolpyruvate. ATP + Pyruvate <=> ADP + Phosphoenolpyruvate (R00200, EC 2.7.1.40). Catalysed by pyruvate kinase: pyk (D5F53_05250), pyk (D5F53_23840).
- Phosphonoacetaldehyde <=> Acetaldehyde. Phosphonoacetaldehyde + H2O <=> Acetaldehyde + Orthophosphate (R00747, EC 3.11.1.1). Catalysed by phosphonoacetaldehyde hydrolase: D5F53_28355.
- Pyruvate <=> Acetyl-CoA. Pyruvate + CoA + NAD+ <=> Acetyl-CoA + CO2 + NADH + H+ (R00209, EC 1.2.1.104). Catalysed by pyruvate dehydrogenase E1 component subunit alpha: pdhA (D5F53_17635); pyruvate dehydrogenase E1 component subunit beta: D5F53_17630; dihydrolipoyl dehydrogenase: lpdA (D5F53_17620), lpdA (D5F53_19025), lpdA (D5F53_33060); pyruvate dehydrogenase E2 component (dihydrolipoyllysine-residue acetyltransferase): D5F53_17625.
- Pyruvate <=> Acetyl-CoA. Acetyl-CoA + Formate <=> CoA + Pyruvate (R00212, EC 2.3.1.54). Catalysed by formate C-acetyltransferase: pflB (D5F53_19325).
- Succinate semialdehyde <=> Succinate. Succinate semialdehyde + NAD+ + H2O <=> Succinate + NADH + H+ (R00713, EC 1.2.1.16). Catalysed by succinate-semialdehyde dehydrogenase / glutarate-semialdehyde dehydrogenase: D5F53_08770.
- Succinate semialdehyde <=> Succinate. Succinate semialdehyde + NADP+ + H2O <=> Succinate + NADPH + H+ (R00714, EC 1.2.1.16, 1.2.1.79). Catalysed by succinate-semialdehyde dehydrogenase / glutarate-semialdehyde dehydrogenase: D5F53_08770.

This pathway is Microbial metabolism in diverse environments - Paenibacillus lautus.
KEGG pathway plw01120
Class: Pathway map
